A KEGG organism pathway
Organism: Helicobacter pylori Rif1 (Prokaryotes > Bacteria > Campylobacterota > Helicobacter)
The steps and any description are KEGG's general ones. This genome's genes are matched to them by orthology.

Reactions
D-Glucose 1-phosphate <=> D-Glucose 6-phosphate (R08639, EC 5.4.2.2). Catalysed by phosphomannomutase / phosphoglucomutase: C695_06600.
D-Glucose => D-Glucose 6-phosphate. ATP + D-Glucose <=> ADP + D-Glucose 6-phosphate (R00299, EC 2.7.1.2). Catalysed by glucokinase: glk (C695_05695).

The pathway described above: Streptomycin biosynthesis - Helicobacter pylori Rif1
KEGG pathway her00521
Class: Metabolism > Biosynthesis of other secondary metabolites

Streptomycin is an aminocyclitol-aminoglycoside antibiotic produced by Streptomyces griseus. Streptomycin consists of aminocyclitol (streptidine), 6-deoxyhexose (streptose), and N-methyl-L-glucosamine moieties, which are formed by independent biosynthetic pathways. All of the moieties are derived from D-glucose. The streptidine moiety is synthesized via myo-inositol, which is then oxidized at C-1 and transaminated to give scyllo-inosamine. After phosphorylation, the compound is transamidinated by arginine. The same procedure is repeated at the C-3 position. The streptose moiety is made from D-glucose via a dTDP-glucose pathway. The exact biosynthetic route for the N-methyl-L-glucosamine moiety is unknown, though the biosynthetic gene cluster have been proposed.
